Glycine, serine and threonine metabolism in Corynebacterium diphtheriae
Subsystem of 1717.498 (emmamglass/Bacterial_Pathogens_GENRE_Database), a genome-scale metabolic model of Corynebacterium diphtheriae. It holds 21 reactions and 27 genes.
The model file names no subsystems; reactions are grouped by the subsystem or pathway that their identifiers have in BiGG, VMH, KEGG or MetaCyc, so a group may be only a fragment of its pathway.
The model names genes by KEGG entries, such as cdd:CDCE8392_0720. These are probably homologs, not this organism's own genes.

1. 3Php Transaminase (rxn20630_c), EC 2.6.1.52
   2-Oxoglutarate + phosphoserine ⇌ 3-Phosphonooxypyruvate + L-Glutamate  (cytosol)
   Genes: cdd:CDCE8392_0720

2. Phosphoglycerate Dehydrogenase (rxn31801_c), EC 1.1.1.95
   NAD + 3-Phosphoglycerate ⇌ NADH + H+ + 3-Phosphonooxypyruvate  (cytosol)
   Genes: cdi:DIP1104

3. Creatine amidinohydrolase (rxn01142_c), EC 3.5.3.3
   Creatine + H2O → Urea + Sarcosine  (cytosol)
   Genes: cfn:CFAL_02435 or mamo:A6B35_32655

4. Choline:(acceptor) 1-oxidoreductase (rxn05921_c), EC 1.1.99.1
   Choline + A ⇌ Betaine aldehyde + AH2  (cytosol)
   Genes: cde:CDHC02_2086

5. Betaine-Aldehyde Dehydrogenase (rxn27728_c), EC 1.2.1.8
   H2O + NAD + Betaine aldehyde ⇌ BET + NADH + 2 H+  (cytosol)
   Genes: cdr:CDHC03_2086

6. P-Cumic Alcohol:Nadp+ Oxidoreductase (rxn33145_c), EC 1.2.1.8
   H2O + NADP + Betaine aldehyde ⇌ NADPH + 2 H+ + BET  (cytosol)
   Genes: cdr:CDHC03_2086

7. Homoserine Dehydrogenase (rxn27933_c), EC 1.1.1.3
   NAD + L-Homoserine ⇌ NADH + H+ + L-Aspartate4-semialdehyde  (cytosol)
   Genes: cdp:CD241_0945

8. Aspartate-Semialdehyde Dehydrogenase (rxn33374_c), EC 1.2.1.11
   4-Phospho-L-aspartate + NADPH + H+ ⇌ L-Aspartate4-semialdehyde + NADP + Phosphate  (cytosol)
   Genes: kci:CKCE_0405 or cdw:CDPW8_0293

9. Homoserine Dehydrogenase (rxn27932_c), EC 1.1.1.3
   NADP + L-Homoserine ⇌ NADPH + H+ + L-Aspartate4-semialdehyde  (cytosol)
   Genes: cdp:CD241_0945

10. L-O-Phosphoserine phosphohydrolase (rxn30983_c), EC 3.1.3.3
   H2O + phosphoserine → Phosphate + L-Serine  (cytosol)
   Genes: cdr:CDHC03_1749

11. L-Serine Ammonia-Lyase (rxn32961_c), EC 4.2.1.13, 4.3.1.17, 4.3.1.19
   L-Serine → Pyruvate + NH3  (cytosol)
   Genes: cdw:CDPW8_1568 or cdi:DIP0490 or cdr:CDHC03_1261

12. Tryptophan Synthase (rxn33994_c), EC 4.2.1.20
   L-Serine + Indoleglycerol phosphate ⇌ H2O + L-Tryptophan + Glyceraldehyde3-phosphate  (cytosol)
   Genes: cdi:DIP2361 or cdh:CDB402_2209 or cdi:DIP2360

13. 5,10-Methylenetetrahydrofolate:glycine hydroxymethyltransferase (rxn38130_c), EC 2.1.2.1
   L-Serine + Tetrahydrofolate ⇌ H2O + Glycine + 5-10-Methylenetetrahydrofolate  (cytosol)
   Genes: cdp:CD241_0838

14. S-Aminomethyldihydrolipoylprotein:(6S)-Tetrahydrofolate Aminomethyltransferase (Ammonia-Forming) (rxn06600_c), EC 2.1.2.10
   S-Aminomethyldihydrolipoylprotein + Tetrahydrofolate ⇌ NH3 + 5-10-Methylenetetrahydrofolate + Dihydrolipolprotein  (cytosol)
   Genes: age:AA314_08926

15. dihydrolipoylprotein:NAD+ oxidoreductase (rxn30386_c), EC 1.8.1.4
   Dihydrolipolprotein + NAD ⇌ Lipoylprotein + NADH + H+  (cytosol)
   Genes: cdi:DIP0368 or ehr:EHR_12850 or tpe:Tpen_1824 or cthm:CFE_2278

16. R09800 (rxn16641_c), EC 3.5.4.44
   Ectoine + H2O ⇌ (2S)-2-acetamido-4-aminobutanoate  (cytosol)
   Genes: pmar:B0X71_04260

17. D-Glycerate Dehydrogenase (rxn27943_c), EC 1.1.1.26, 1.1.1.29, 1.1.1.81
   NAD + Glycerate ⇌ Hydroxypyruvate + NADH + H+  (cytosol)
   Genes: kro:BVG79_p1000110

18. ATP:L-homoserine O-phosphotransferase (rxn38153_c), EC 2.7.1.39
   ATP + L-Homoserine → ADP + H+ + O-Phospho-L-homoserine  (cytosol)
   Genes: cdp:CD241_0946

19. O-Phospho-L-homoserine phospho-lyase (adding water) (rxn31088_c), EC 4.2.3.1, 4.2.99.2
   O-Phospho-L-homoserine + H2O → Phosphate + L-Threonine  (cytosol)
   Genes: cdd:CDCE8392_1559

20. L-serine dehydratase (rxn30143_c), EC 4.3.1.19
   L-Threonine → NH3 + 2-Oxobutyrate  (cytosol)
   Genes: cdw:CDPW8_1568

21. Aspartate Kinase (rxn27724_c), EC 2.7.2.4
   ATP + L-Aspartate ⇌ ADP + 4-Phospho-L-aspartate  (cytosol)
   Genes: cdp:CD241_0230

Genes: cdw:CDPW8_1568, cdi:DIP0490, cdr:CDHC03_1261, cdd:CDCE8392_0720, cdi:DIP0368, ehr:EHR_12850, tpe:Tpen_1824, cthm:CFE_2278, cfn:CFAL_02435, mamo:A6B35_32655, cde:CDHC02_2086, kci:CKCE_0405, cdw:CDPW8_0293, cdp:CD241_0945, cdi:DIP2361, cdh:CDB402_2209, cdi:DIP2360, cdd:CDCE8392_1559, cdr:CDHC03_1749, cdp:CD241_0838, cdr:CDHC03_2086, pmar:B0X71_04260, kro:BVG79_p1000110, cdi:DIP1104, age:AA314_08926, cdp:CD241_0946, cdp:CD241_0230